# Cationic antimicrobial peptide (CAMP) resistance - Bradyrhizobium sp. RDM4
KEGG pathway brar01503
Organism: Bradyrhizobium sp. RDM4 (Prokaryotes > Bacteria > Alphaproteobacteria > Bradyrhizobium)
Derived from the reference map by orthology, which does not show that the pathway is active here.
Only part of this genome's gene assignments is listed here.
Class: Human Diseases > Drug resistance: antimicrobial

[Interactions and regulation (reference wiring, genes placed by orthology)]
lpxA activates KDO2-lipid A.

[Genes]
lpxA (ACKN7S_27225): UDP-N-acetylglucosamine acyltransferase [K00677; EC 2.3.1.129]
